iLB1027_lipid (pwendering/respiration_modelling): Reactions with no subsystem
Organism: an organism or community that the file does not name
10 reactions and 60 genes.

1. ATP synthase (ATPS_h), EC 3.6.3.14
   Phosphate [chloroplast] + ADP [chloroplast] + 4.67 H+ [thylakoid Lumen] ⇌ 3.67 H+ [chloroplast] + H2O [chloroplast] + ATP [chloroplast]
   Genes: 500087 and 500068 and 500086 and 500067 and 500082 and 500084 and 500085 and 500083
   Note: Genes encoded on the plastid genome as characterized in doi:10.1007/s00438-006-0199-4.

2. Photosystem II (PSII_u), EC 1.10.3.9
   4 H+ [chloroplast] + 4 Photon [chloroplast] + 2 H2O [thylakoid Lumen] + 2 Plastoquinone, reduced [thylakoid Lumen] → Oxygen [thylakoid Lumen] + 2 Plastoquinone, reduced [thylakoid Lumen] + 4 H+ [thylakoid Lumen]
   Genes: 500112 and 500040 and 500022 and 500023 and 500012 and 500013 and 500037 and 500004 and 500025 and 500014 and 301008 and 311984 and 303980 and 500039 and 500119 and 310949 and 500162 and 500019 and 305667 and 302782 and 500038
   Note: Some subunits may be missing; however, all primary components identified in doi:10.1021/pr200600f are accounted for. High light can disrupt PSII by photoinhibition (Metabolites 3:325 2013). Plastid genome encoded proteins identified in doi:10.1007/s00438-006-0199-4.

3. cytochrome b6/f complex (CBFC_u), EC 1.10.9.1
   1.95 H+ [chloroplast] + 0.0125 Oxygen [chloroplast] + Plastoquinone, reduced [thylakoid Lumen] + 1.95 Plastocyanin(Cu2+) [thylakoid Lumen] → 0.025 H2O [chloroplast] + Plastoquinone, reduced [thylakoid Lumen] + 3.9 H+ [thylakoid Lumen] + 1.95 Plastocyanin (Cu+) [thylakoid Lumen]
   Genes: (500065 and 500046 and 302208 and 500045 and 500026 and 500009 and 500035 and 500036) or (500065 and 500046 and 302258 and 500045 and 500026 and 500009 and 500035 and 500036)
   Note: Plastid genome encoded proteins identified in doi:10.1007/s00438-006-0199-4. Reaction includes 5% of electron flow to PTOX at all irradiances as observed in doi:10.1038/nature14599.

4. Photosystem I (PSI_u), EC 1.97.1.12
   2 Ferredoxin (oxidized) [2Fe-2S] [chloroplast] + 2 Photon [chloroplast] + 2 Plastocyanin (Cu+) [thylakoid Lumen] → 2 Ferredoxin (reduced) [2Fe-2S] [chloroplast] + 2 Plastocyanin(Cu2+) [thylakoid Lumen]
   Genes: 500001 and 500000 and 500161 and 500048 and 500089 and 500003 and 500024 and 500002 and 500008
   Note: Some subunits may be missing; however, all primary components identified in doi:10.1021/pr200600f are accounted for. GPR doesnt include the light harvesting proteins. Plastid genome encoded proteins identified in doi:10.1007/s00438-006-0199-4. Can also use cytochrome c6 as an electron carrier (303495)

5. Ferredoxin/NADP+ reductase (FNOR_h), EC 1.18.1.2
   1.025 H+ + 0.975 NADP+ + 0.025 Oxygen + 2 Ferredoxin (reduced) [2Fe-2S] → 0.975 NADPH + 2 Ferredoxin (oxidized) [2Fe-2S] + 0.025 Hydrogen peroxide  (chloroplast)
   Genes: (500064 and 301158 and 303495) or (500064 and 304042 and 303495) or (500064 and 304053 and 303495) or (500064 and 305104 and 303495) or (500064 and 304607 and 303495) or (500064 and 308692 and 303495)
   Note: No gene association for PetE found. Reaction includes 5% of electron flow to MEHLER_h at all irradiances as observed in doi:10.1038/nature14599.

6. Ferredoxin/NADPH oxidase (FNOR2_h), EC 1.18.1.2
   NADPH + 2 Ferredoxin (oxidized) [2Fe-2S] → H+ + NADP+ + 2 Ferredoxin (reduced) [2Fe-2S]  (chloroplast)
   Genes: (500064 and 301158 and 303495) or (500064 and 304042 and 303495) or (500064 and 304053 and 303495) or (500064 and 305104 and 303495) or (500064 and 304607 and 303495) or (500064 and 308692 and 303495)
   Note: No gene association for PetE found. This reaction direction allows generation of ferredoxin during dark.

7. Cyclic electron flow (CEF_h)
   2 H+ [chloroplast] + 2 Ferredoxin (reduced) [2Fe-2S] [chloroplast] + Plastoquinone, reduced [thylakoid Lumen] → 2 Ferredoxin (oxidized) [2Fe-2S] [chloroplast] + Plastoquinone, reduced [thylakoid Lumen]
   Genes: 303753 and 302864 and 500064
   Note: Cyclic electron flow in photosynthesis. Balances redox state and ATP production. Based on homology to arabidopsis and chlamy PRG5 (303753) and PGR1L (302864). Proteins identified in a proteomic screen of Pt thylakoid (doi:10.1021/pr200600f). May be limited to ~15 electrons s^-1 PS^-1 at all light intesity levels (flux bounds = 0.3 mmol/L, both upper and lower approximated this value during simulation) based on doi:10.1038/nature14599.

8. Plastid terminal oxidase (PTOX_h), EC 1.10.3.11
   Oxygen [chloroplast] + 2 Plastoquinone, reduced [thylakoid Lumen] → 2 H2O [chloroplast] + 2 Plastoquinone, reduced [thylakoid Lumen]
   Genes: (303250) or (306668)
   Note: Based on homology. Electron sink for an over-energized plastoquinone pool; also used in chlororespiration and carotenoid biosynthesis. CBFC_u reaction includes 5% activity at all irradiences (doi:10.1038/nature14599). If additional water-water flux is needed this reaction can be activated. Default bounds are 0. Closed in the default model.

9. NADH:plastoquinone reductase (non-electrogenic) (NDHPQR_h), EC 1.6.5.9
   H+ [chloroplast] + NADH [chloroplast] + Plastoquinone, reduced [thylakoid Lumen] → NAD+ [chloroplast] + Plastoquinone, reduced [thylakoid Lumen]
   Genes: 303175
   Note: Based on homology. Allows stromal reducting equivalents to cycle into the photosystem. Comensurate with the hypothesis in doi:10.1016/j.bbabio.2009.02.004 Figure 6A. However, all cyclic electron flow in Pt is assessed to be very low (doi:10.1038/nature14599); default bounds are 0 Closed in the default model.

10. Mehler reaction (MEHLER_h), EC 1.6.3.2
   2 H+ + Oxygen + 2 Ferredoxin (reduced) [2Fe-2S] → 2 Ferredoxin (oxidized) [2Fe-2S] + Hydrogen peroxide  (chloroplast)
   Note: Spontaneous Mehler reaction. Possibly involved in the dissipation of excess reducing equivalents. FNOR_h reaction includes 5% activity at all irradiences (doi:10.1038/nature14599). If additional water-water flux is needed this reaction can be activated. Default bound are 0. Closed in the default model.

Genes: 500112, 500040, 500022, 500023, 500012, 500013, 500037, 500004, 500025, 500014, 301008, 311984, 303980, 500039, 500119, 310949, 500162, 500019, 305667, 302782, 500038, 500065, 500046, 302208, 500045, 500026, 500009, 500035, 500036, 302258, 500001, 500000, 500161, 500048, 500089, 500003, 500024, 500002, 500008, 500087, 500068, 500086, 500067, 500082, 500084, 500085, 500083, 500064, 301158, 303495, 304042, 304053, 305104, 304607, 308692, 303753, 302864, 303175, 303250, 306668